Escherichia_39 (cgj-tang/MAMBO_MCMC_run): Ascorbate and aldarate metabolism
Organism: an organism or community that the file does not name
4 reactions and 4 genes.
The model file names no subsystems; reactions are grouped by the subsystem or pathway that their identifiers have in BiGG, VMH, KEGG or MetaCyc, so a group may be only a fragment of its pathway.

1. D-galactarate hydro-lyase, EC 4.2.1.42
   D-Mucic acid => H2O + 5-Dehydro-4-deoxy-D-glucarate  (cytosol_0)
   Genes: kb|g.2943.peg.2975

2. D-glucarate hydro-lyase, EC 4.2.1.40
   D-Glucarate => H2O + 2-Dehydro-3-deoxy-D-glucarate  (cytosol_0)
   Genes: (kb|g.2943.peg.2246) or (kb|g.2943.peg.2846)

3. D-Glucarate hydro-lyase, EC 4.2.1.40
   D-Glucarate => H2O + 5-Dehydro-4-deoxy-D-glucarate  (cytosol_0)
   Genes: (kb|g.2943.peg.2246) or (kb|g.2943.peg.2846)

4. L-ascorbate 6-phosphate lactonase, EC 3.1.1.-
   H2O + L-Ascorbate 6-phosphate => 3-keto-L-gulonate-6-phosphate  (cytosol_0)
   Genes: kb|g.2943.peg.443